Inositol phosphate metabolism in Paracoccus denitrificans
Subsystem of Paracoccus_MinimalMedia_sMMO (Riemer1818/cattlelyst_models_2021), a genome-scale metabolic model of Paracoccus denitrificans. It holds 10 reactions and 8 genes.
The model file names no subsystems; reactions are grouped by the subsystem or pathway that their identifiers have in BiGG, VMH, KEGG or MetaCyc, so a group may be only a fragment of its pathway.

reaction | equation | compartment | EC | gene rule | PMID
rxn00881_c0: 1D myo Inositol 1 phosphate phosphohydrolase | H2O + Inositol 1-phosphate → Phosphate + L-Inositol | cytosol_0 | 3.1.3.25 | fig|266.10.peg.4257 or fig|266.10.peg.4871 | -
rxn07230_c0: 1-phosphatidyl-1D-myo-inositol-3,4-bisphosphate 4-phosphohydrolase | H2O + 1-Phosphatidyl-1D-myo-inositol 3,4-bisphosphate ⇌ Phosphate + H+ + 1-Phosphatidyl-1D-myo-inositol 3-phosphate | cytosol_0 | 3.1.3.66 | fig|266.10.peg.5079 | -
rxn03035_c0: D-myo-Inositol-3,4-bisphosphate 4-phosphohydrolase | H2O + Inositol 3,4-bisphosphate ⇌ Phosphate + 2 H+ + Inositol 3-phosphate | cytosol_0 | 3.1.3.66 | fig|266.10.peg.5079 | -
rxn12146_c0: 5 Deoxy glucuranate isomerase | 5-Deoxy glucuronic acid ⇌ DKH | cytosol_0 | 5.3.1.- | fig|266.10.peg.3926 | -
rxn02418_c0: myo inositol hexakisphosphate 4 phosphohydrolase | H2O + Phytate ⇌ Phosphate + H+ + Inositol 1,2,3,5,6-pentakisphosphate | cytosol_0 | 3.1.3.26, 3.1.3.62 | fig|266.10.peg.765 | -
rxn00882_c0: 1D myo Inositol 4 phosphate phosphohydrolase | H2O + Inositol 4-phosphate → Phosphate + L-Inositol | cytosol_0 | 3.1.3.25 | fig|266.10.peg.4871 or fig|266.10.peg.4257 | -
rxn02460_c0: ATP:1D-myo-inositol-1,4,5-trisphosphate 3-phosphotransferase | ATP + Ins(1,4,5)P3 ⇌ ADP + Inositol 1,3,4,5-tetrakisphosphate | cytosol_0 | 2.7.1.127 | fig|266.10.peg.4570 | -
rxn02458_c0: D-myo-Inositol 1,3,4,5-tetrakisphosphate 5-phosphohydrolase | H2O + Inositol 1,3,4,5-tetrakisphosphate ⇌ Phosphate + H+ + Inositol 1,3,4-trisphosphate | cytosol_0 | 3.1.3.56 | fig|266.10.peg.1537 | -
rxn02007_c0: 2,4,6/3,5-Pentahydroxycyclohexanone hydro-lyase | 2-Inosose → H2O + DKDI | cytosol_0 | 4.2.1.44 | fig|266.10.peg.3924 | -
rxn02435_c0: D-myo-Inositol-1,4,5-trisphosphate 5-phosphohydrolase | H2O + Ins(1,4,5)P3 ⇌ Phosphate + H+ + Inositol 1,4-bisphosphate | cytosol_0 | 3.1.3.56, 3.1.3.56- | fig|266.10.peg.1537 | -